One subsystem of KBase model GCF_000723425.2, a genome-scale metabolic model of Mycobacterium marinum E11: 3 reactions and 3 genes.
The model file names no subsystems; reactions are grouped by the subsystem or pathway that their identifiers have in BiGG, VMH, KEGG or MetaCyc, so a group may be only a fragment of its pathway.

1. ATP:acetate phosphotransferase, EC 2.7.2.1, 2.7.2.15
   ATP + Acetate ⇌ ADP + Acetylphosphate  (cytosol)
   Genes: MMARE11_RS03300

2. acetyl-CoA:phosphate acetyltransferase, EC 2.3.1.8
   Phosphate + Acetyl-CoA ⇌ CoA + Acetylphosphate  (cytosol)
   Genes: pta

3. Taurine, 2-oxoglutarate:O2 oxidoreductase (sulfite-forming), EC 1.14.11.17
   O2 + 2-Oxoglutarate + Taurine → CO2 + Succinate + Sulfite + Aminoacetaldehyde  (cytosol)
   Genes: MMARE11_RS05455

Genes: MMARE11_RS03300, pta, MMARE11_RS05455

Subsystem: Taurine and hypotaurine metabolism